One subsystem of AGORA 1.03 Eggerthella sp. YY7918, a genome-scale metabolic model of Eggerthella sp. YY7918: 20 reactions and 18 genes.

reaction | equation | compartment | EC | gene rule | PMID
alcohol dehydrogenase (ethanol) | ethanol + Nicotinamide adenine dinucleotide <=> acetaldehyde + proton + Nicotinamide adenine dinucleotide - reduced | cytosol | 1.1.1.1, 1.1.1.71 | 502558.6.peg.613 or 502558.6.peg.614 | -
Aldehyde Dehydrogenase (Acetaldehyde, NAD) | acetaldehyde + Water + Nicotinamide adenine dinucleotide => acetate + 2 proton + Nicotinamide adenine dinucleotide - reduced | cytosol | 1.2.1.3, 1.2.1.5 | 502558.6.peg.612 | -
Acetyl Coenzyme A Synthetase | acetate + ATP + Coenzyme A => Acetyl-CoA + AMP + Diphosphate | cytosol | 6.2.1.1 | 502558.6.peg.1259 | -
Enolase | D-Glycerate 2-phosphate <=> Water + Phosphoenolpyruvate | cytosol | 4.2.1.11 | 502558.6.peg.2415 | -
Pyruvate Kinase | ADP + proton + Phosphoenolpyruvate => ATP + pyruvate | cytosol | 2.7.1.40 | 502558.6.peg.1096 | -
L-Lactate Dehydrogenase | (S)-lactate + Nicotinamide adenine dinucleotide <=> proton + Nicotinamide adenine dinucleotide - reduced + pyruvate | cytosol | 1.1.1.27 | 502558.6.peg.495 | -
Pyruvate,phosphate dikinase. | ATP + hydrogenphosphate + pyruvate => AMP + proton + Phosphoenolpyruvate + Diphosphate | cytosol | 2.7.9.1 | 502558.6.peg.1614 | -
pyruvate dehydrogenase (dihydrolipoamide dehydrogenase) | dihydrolipoamide + Nicotinamide adenine dinucleotide => proton + lipoamide + Nicotinamide adenine dinucleotide - reduced | cytosol | - | 502558.6.peg.310 | -
Phosphofructokinase | ATP + D-Tagatose 6-phosphate => ADP + proton + D-Tagatose 1,6-biphosphate | cytosol | 2.7.1.11, 2.7.1.144, 2.7.1.56 | 502558.6.peg.404 | -
Phosphoglycerate Mutase | D-Glycerate 2-phosphate <=> 3-Phospho-D-glycerate | cytosol | 5.4.2.1, 5.4.2.11, 5.4.2.12 | 502558.6.peg.1213 | -
Phosphoglycerate Kinase | 3-Phospho-D-glycerate + ATP <=> 3-Phospho-D-glyceroyl phosphate + ADP | cytosol | 2.7.2.3 | 502558.6.peg.1211 | -
Glyceraldehyde-3-Phosphate Dehydrogenase | Glyceraldehyde 3-phosphate + Nicotinamide adenine dinucleotide + hydrogenphosphate <=> 3-Phospho-D-glyceroyl phosphate + proton + Nicotinamide adenine dinucleotide - reduced | cytosol | 1.2.1.12, 1.2.1.59 | 502558.6.peg.1210 | -
Phosphoglucomutase | D-Glucose 1-phosphate <=> D-Glucose 6-phosphate | cytosol | 5.4.2.2, 5.4.2.5, 5.4.2.8 | - | -
alpha-D-Glucose 6-phosphate ketol-isomerase | D-Glucose 6-phosphate <=> beta-D-glucose 6-phosphate | cytosol | 5.1.3.15, 5.3.1.9 | 502558.6.peg.134 | -
beta-D-Glucose 6-phosphate ketol-isomerase | beta-D-glucose 6-phosphate <=> D-Fructose 6-phosphate | cytosol | 5.3.1.9 | 502558.6.peg.134 | -
Phosphofructokinase | ATP + D-Fructose 6-phosphate => ADP + D-Fructose 1,6-bisphosphate + proton | cytosol | 2.7.1.11 | 502558.6.peg.404 | -
Fructose-Bisphosphate Aldolase | D-Fructose 1,6-bisphosphate <=> Dihydroxyacetone phosphate + Glyceraldehyde 3-phosphate | cytosol | 4.1.2.13 | 502558.6.peg.1094 or 502558.6.peg.2594 | -
Triose-Phosphate Isomerase | Dihydroxyacetone phosphate <=> Glyceraldehyde 3-phosphate | cytosol | 5.3.1.1 | 502558.6.peg.1212 | -
Fructose-Bisphosphatase | D-Fructose 1,6-bisphosphate + Water => D-Fructose 6-phosphate + hydrogenphosphate | cytosol | 3.1.3.11 | 502558.6.peg.1529 | -
Glucose-6-Phosphate Isomerase | D-Glucose 6-phosphate <=> D-Fructose 6-phosphate | cytosol | 5.3.1.9 | 502558.6.peg.134 | -

Genes: 502558.6.peg.1259, 502558.6.peg.613, 502558.6.peg.614, 502558.6.peg.612, 502558.6.peg.2415, 502558.6.peg.1094, 502558.6.peg.2594, 502558.6.peg.1529, 502558.6.peg.134, 502558.6.peg.1210, 502558.6.peg.495, 502558.6.peg.310, 502558.6.peg.404, 502558.6.peg.1211, 502558.6.peg.1213, 502558.6.peg.1614, 502558.6.peg.1096, 502558.6.peg.1212

Subsystem: Glycolysis/gluconeogenesis